A KEGG organism pathway
Organism: Geobacillus sp. C56-T3 (Prokaryotes > Bacteria > Bacilli > Geobacillus)
The steps and any description are KEGG's general ones. This genome's genes are matched to them by orthology.

Reaction sequence 1
Step 1: L-Glutamate => N-Acetyl-L-glutamate. Acetyl-CoA + L-Glutamate <=> CoA + N-Acetyl-L-glutamate (R00259, EC 2.3.1.1). Catalysed by amino-acid N-acetyltransferase: GC56T3_3292; glutamate N-acetyltransferase / amino-acid N-acetyltransferase: GC56T3_2751.
Step 2: N-Acetyl-L-glutamate => N-Acetyl-L-glutamate 5-phosphate. ATP + N-Acetyl-L-glutamate <=> ADP + N-Acetyl-L-glutamate 5-phosphate (R02649, EC 2.7.2.8). Catalysed by acetylglutamate kinase: GC56T3_2750.
Step 3: N-Acetyl-L-glutamate 5-phosphate => N-Acetyl-L-glutamate 5-semialdehyde. N-Acetyl-L-glutamate 5-semialdehyde + Orthophosphate + NADP+ <=> N-Acetyl-L-glutamate 5-phosphate + NADPH + H+ (R03443, EC 1.2.1.38). Catalysed by N-acetyl-gamma-glutamyl-phosphate reductase: GC56T3_2752.
Step 4: N-Acetyl-L-glutamate 5-semialdehyde => N-Acetylornithine. N-Acetylornithine + 2-Oxoglutarate <=> N-Acetyl-L-glutamate 5-semialdehyde + L-Glutamate (R02283, EC 2.6.1.11). Catalysed by acetylornithine/N-succinyldiaminopimelate aminotransferase: GC56T3_2749.
Step 5: N-Acetylornithine <=> L-Ornithine. N-Acetylornithine + L-Glutamate <=> L-Ornithine + N-Acetyl-L-glutamate (R02282, EC 2.3.1.35). Catalysed by glutamate N-acetyltransferase / amino-acid N-acetyltransferase: GC56T3_2751.

Reaction sequence 2
Step 1: Carbamoyl phosphate + L-Ornithine => L-Citrulline. Carbamoyl phosphate + L-Ornithine <=> Orthophosphate + L-Citrulline (R01398, EC 2.1.3.3). Catalysed by ornithine carbamoyltransferase: GC56T3_2746.
Step 2: L-Citrulline + L-Aspartate => N-(L-Arginino)succinate. ATP + L-Citrulline + L-Aspartate <=> AMP + Diphosphate + N-(L-Arginino)succinate (R01954, EC 6.3.4.5). Catalysed by argininosuccinate synthase: GC56T3_0736.
Step 3: N-(L-Arginino)succinate => L-Arginine + Fumarate. N-(L-Arginino)succinate <=> Fumarate + L-Arginine (R01086, EC 4.3.2.1). Catalysed by argininosuccinate lyase: GC56T3_0737.

Reaction sequence 3 (genes listed for only part of it)
Step 1: Ammonia => L-Glutamine. ATP + L-Glutamate + Ammonia <=> ADP + Orthophosphate + L-Glutamine (R00253, EC 6.3.1.2). Catalysed by glutamine synthetase: GC56T3_1872, GC56T3_2224.
Step 2: L-Glutamine => Carbamoyl phosphate. 2 ATP + L-Glutamine + HCO3- + H2O <=> 2 ADP + Orthophosphate + L-Glutamate + Carbamoyl phosphate (R00575, EC 6.3.5.5). Catalysed by carbamoyl-phosphate synthase large subunit: GC56T3_2429, GC56T3_2747; carbamoyl-phosphate synthase small subunit: GC56T3_2430, GC56T3_2748.
Step 3: Carbamoyl phosphate => L-Citrulline. Reaction R01398 (GC56T3_2746), as in step 1 of reaction sequence 2.
Step 4: L-Citrulline => N-(L-Arginino)succinate. Reaction R01954 (GC56T3_0736), as in step 2 of reaction sequence 2.
Step 5: N-(L-Arginino)succinate => L-Arginine. Reaction R01086 (GC56T3_0737), as in step 3 of reaction sequence 2.
Step 6: L-Arginine => CO2 + Ammonia. Reaction R13308. No gene is listed for this step.

Further reactions
  L-Arginine => L-Ornithine + Urea. L-Arginine + H2O <=> L-Ornithine + Urea (R00551, EC 3.5.3.1). Catalysed by arginase: GC56T3_0147.
  L-Glutamate <=> Ammonia. L-Glutamate + NAD+ + H2O <=> 2-Oxoglutarate + Ammonia + NADH + H+ (R00243, EC 1.4.1.2). Catalysed by glutamate dehydrogenase: GC56T3_0166, GC56T3_1267.
  L-Arginine <=> L-Citrulline. 2 L-Arginine + 3 Reduced flavodoxin + 4 Oxygen <=> 2 L-Citrulline + 2 Nitric oxide + 3 Oxidized flavodoxin + 4 H2O (R11711, EC 1.14.14.47). Catalysed by nitric-oxide synthase, bacterial: GC56T3_1838.
  L-Glutamine => Ammonia. L-Glutamine + H2O <=> L-Glutamate + Ammonia (R00256, EC 3.5.1.2, 6.3.5.5). Catalysed by glutaminase: GC56T3_1390; carbamoyl-phosphate synthase large subunit: GC56T3_2429, GC56T3_2747; carbamoyl-phosphate synthase small subunit: GC56T3_2430, GC56T3_2748; phosphoribosylformylglycinamidine synthase subunit PurQ / glutaminase: GC56T3_0313.
  Urea => Ammonia + HCO3-. Urea + 2 H2O <=> HCO3- + 2 Ammonia (R13420, EC 3.5.1.5). Catalysed by urease subunit alpha: GC56T3_1592; urease subunit beta: GC56T3_1591; urease subunit gamma: GC56T3_1590.
  2-Oxoglutarate => L-Glutamate. L-Aspartate + 2-Oxoglutarate <=> Oxaloacetate + L-Glutamate (R00355, EC 2.6.1.1). Catalysed by aspartate aminotransferase: GC56T3_1329.

Name of this pathway: Arginine biosynthesis - Geobacillus sp. C56-T3
KEGG pathway gct00220
Class: Metabolism > Amino acid metabolism

Modules complete in this genome
  Ornithine biosynthesis, glutamate => ornithine (M00028)
  Arginine biosynthesis, ornithine => arginine (M00844)
